One subsystem of Lactobacillus crispatus strain VMC4 (Tjmoutinho/Lactobacillus), a genome-scale metabolic model of Lactobacillus crispatus: 14 reactions and 12 genes.
The model file names no subsystems; reactions are grouped by the subsystem or pathway that their identifiers have in BiGG, VMH, KEGG or MetaCyc, so a group may be only a fragment of its pathway.

1. N-Acetylneuraminate pyruvate-lyase (N-acetyl-D-mannosamine-forming), EC 2.7.1.59, 4.1.3.3, 4.2.1.66
   Neu5Ac <=> Pyruvate + N-Acetyl-D-mannosamine  (cytosol)
   Genes: 47770_._29_._peg_._1109 or 47770_._29_._peg_._1109

2. CDP-3,6-dideoxy-D-glucose 2-epimerase, EC 5.1.3.10
   CDPparatose <=> CDPtyvelose  (cytosol)
   Genes: 47770_._29_._peg_._293

3. N-Acetyl-D-glucosamine-6-phosphate amidohydrolase, EC 3.5.1.25
   H2O + N-Acetyl-D-glucosamine 6-phosphate <=> Acetate + D-Glucosamine phosphate  (cytosol)
   Genes: 47770_._29_._peg_._1117 or 47770_._29_._peg_._2371

4. D-glucosamine-6-phosphate aminohydrolase (ketol isomerizing), EC 3.5.99.6
   H2O + D-Glucosamine phosphate => NH3 + D-fructose-6-phosphate  (cytosol)
   Genes: 47770_._29_._peg_._987

5. D-Glucosamine 1-phosphate 1,6-phosphomutase, EC 5.4.2.10
   D-Glucosamine1-phosphate <=> D-Glucosamine phosphate  (cytosol)
   Genes: 47770_._29_._peg_._170

6. N-Acetyl-D-glucosamine 6-phosphate 2-epimerase, EC 5.1.3.9
   N-Acetyl-D-glucosamine 6-phosphate <=> N-Acetylmannosamine 6-phosphate  (cytosol)
   Genes: 47770_._29_._peg_._1116

7. UDP-N-acetylmuramate:NADP+ oxidoreductase, EC 1.1.1.158, 1.3.1.98
   NADP + UDP-MurNAc <=> NADPH + H+ + UDP-N-acetylglucosamine enolpyruvate  (cytosol)
   Genes: 47770_._29_._peg_._163

8. Phosphoenolpyruvate:UDP-N-acetyl-D-glucosamine 1-carboxyvinyl-transferase, EC 2.5.1.7
   UDP-N-acetylglucosamine + Phosphoenolpyruvate <=> Phosphate + UDP-N-acetylglucosamine enolpyruvate  (cytosol)
   Genes: 47770_._29_._peg_._433

9. Acetyl-CoA:D-glucosamine-1-phosphate N-acetyltransferase, EC 2.3.1.157
   Acetyl-CoA + D-Glucosamine1-phosphate => CoA + H+ + N-Acetyl-D-glucosamine1-phosphate  (cytosol)
   Genes: 47770_._29_._peg_._2144 and 47770_._29_._peg_._2144

10. UTP:N-acetyl-alpha-D-glucosamine-1-phosphate uridylyltransferase, EC 2.7.7.23
   UTP + N-Acetyl-D-glucosamine1-phosphate <=> PPi + UDP-N-acetylglucosamine  (cytosol)
   Genes: 47770_._29_._peg_._2144 and 47770_._29_._peg_._2144

11. UDP-N-acetyl-D-glucosamine 2-epimerase, EC 3.2.1.183, 5.1.3.14
   H2O + UDP-N-acetylglucosamine => UDP + N-Acetyl-D-mannosamine  (cytosol)
   Genes: 47770_._29_._peg_._293

12. UDP-N-acetyl-D-glucosamine 4-epimerase, EC 5.1.3.2, 5.1.3.7
   UDP-N-acetylglucosamine <=> UDP-N-acetyl-D-galactosamine  (cytosol)
   Genes: 47770_._29_._peg_._63

13. UDP-N-acetyl-D-glucosamine 2-epimerase, EC 5.1.3.14
   UDP-N-acetylglucosamine <=> UDP-N-acetyl-D-mannosamine  (cytosol)
   Genes: 47770_._29_._peg_._293

14. ATP:D-galacturonate 1-phosphotransferase, EC 2.7.1.44
   ATP + D-Galacturonate <=> ADP + H+ + D-Galacturonate 1-phosphate  (cytosol)
   Genes: 47770_._29_._peg_._1450

Genes: 47770_._29_._peg_._1109, 47770_._29_._peg_._293, 47770_._29_._peg_._63, 47770_._29_._peg_._1117, 47770_._29_._peg_._2371, 47770_._29_._peg_._987, 47770_._29_._peg_._1116, 47770_._29_._peg_._163, 47770_._29_._peg_._433, 47770_._29_._peg_._2144, 47770_._29_._peg_._1450, 47770_._29_._peg_._170

Subsystem: Amino sugar and nucleotide sugar metabolism